Purine metabolism in Methylomonas koyamae
Subsystem of 08_mko_complete_model_V1 (xinlia/BuildGEM), a genome-scale metabolic model of Methylomonas koyamae. It holds 7 reactions.
The model file names no subsystems; reactions are grouped by the subsystem or pathway that their identifiers have in BiGG, VMH, KEGG or MetaCyc, so a group may be only a fragment of its pathway.

1. Guanylate cyclase, EC 4.6.1.1, 4.6.1.2
   GTP => 3',5'-Cyclic GMP + H+ + Diphosphate  (cytosol)
   Rhea 13665, 13666; KEGG R00434; MetaNetX MNXR100463

2. Guanosine 3'-diphosphate 5'-triphosphate 5'-phosphohydrolase, EC 3.6.1.11, 3.6.1.40
   Guanosine 3'-diphosphate 5'-triphosphate + H2O <=> 2 H+ + Phosphate + Guanosine 3',5'-bis(diphosphate)  (cytosol)
   Rhea 13073, 13074; KEGG R03409; MetaNetX MNXR100099

3. Adenine phosphoribosyltransferase, EC 2.4.2.7
   5-Amino-1-(5-Phospho-D-ribosyl)imidazole-4-carboxamide + Diphosphate <=> C04051 + 5-Phospho-alpha-D-ribose 1-diphosphate  (cytosol)
   Rhea 31135, 31136; KEGG R04378; MetaNetX MNXR95483

4. GMP:diphosphate 5-phospho-alpha-D-ribosyltransferase, EC 2.4.2.22, 2.4.2.7, 2.4.2.8
   Guanine + H+ + 5-Phospho-alpha-D-ribose 1-diphosphate => GMP + Diphosphate  (cytosol)
   Rhea 25424, 25425; KEGG R01229; MetaNetX MNXR100409

5. Nucleoside diphosphate kinase  ATPIDP, EC 2.7.4.6
   IDP + ATP <=> ADP + ITP  (cytosol)
   Rhea 30347, 30348; KEGG R00722; MetaNetX MNXR101941

6. ATP:nucleoside-diphosphate phosphotransferase, EC 2.7.4.6
   Nucleoside diphosphate + ATP <=> Nucleoside triphosphate + ADP  (cytosol)
   KEGG R00331

7. FGAM cyclo-ligase, EC 6.3.3.1
   ATP + N2-Formyl-N1-(5-phospho-D-ribosyl)glycinamide => 5-amino-1-(5-phospho-D-ribosyl)imidazole + ADP + Phosphate  (cytosol)
   KEGG R04208